One subsystem of AGORA2 Staphylococcus aureus M1216, a genome-scale metabolic model of Staphylococcus aureus M1216, version 2.01: 6 reactions and 6 genes.

1. D-Fructose 1-Phosphate D-Glyceraldehyde-3-Phosphate-Lyase, EC 4.1.2.13
   D-Fructose 1-phosphate <-> Dihydroxyacetone phosphate + D-Glyceraldehyde  (cytosol)
   Genes: U79_RS11495

2. Hexokinase (D-Mannose:ATP), EC 2.7.1.1, 2.7.1.7
   ATP + D-Mannose -> ADP + H+ + D-Mannose 6-phosphate  (cytosol)

3. Mannose-6-Phosphate Isomerase, EC 5.3.1.8
   D-Mannose 6-phosphate <-> D-Fructose 6-phosphate  (cytosol)
   Genes: U79_RS13985 or U79_RS11585

4. mannitol-1-phosphate 5-dehydrogenase, EC 1.1.1.17
   D-Mannitol 1-phosphate + NAD+ <-> D-Fructose 6-phosphate + H+ + NADH  (cytosol)
   Genes: U79_RS11645

5. Phosphomannomutase, EC 5.4.2.8
   D-Mannose 1-phosphate <-> D-Mannose 6-phosphate  (cytosol)
   Genes: U79_RS13255

6. Hexokinase (D-Fructose:ATP), EC 2.7.1.1, 2.7.1.4
   ATP + D-Fructose -> ADP + D-Fructose 6-phosphate + H+  (cytosol)
   Genes: U79_RS11050

Subsystem: Fructose and mannose metabolism